Bacteroides sp. 4_3_47FAA (cgj-tang/MAMBO_MCMC_run): Purine catabolism
Organism: Bacteroides sp.
4 reactions and 1 gene.
The model file names no subsystems; reactions are grouped by the subsystem or pathway that their identifiers have in BiGG, VMH, KEGG or MetaCyc, so a group may be only a fragment of its pathway.

1. 5aizc decarboxylase, EC 4.1.1.21
   5-amino-1-(5-phospho-D-ribosyl)imidazole-4-carboxylate + H+ → 5-amino-1-(5-phospho-D-ribosyl)imidazole + CO2  (cytosol)
   Genes: 0000000.0.peg.20

2. R06605 (unclear reaction, KEGG)
   5-Hydroxy-2-oxo-4-ureido-2,5-dihydro-1H-imidazole-5-carboxylate + H+ → (R)-Allantoin + CO2  (cytosol)

3. 2-oxo-4-hydroxy-4-carboxy-5-ureidoimidazoline decarboxylase, EC 4.1.1.97
   5-Hydroxy-2-oxo-4-ureido-2,5-dihydro-1H-imidazole-5-carboxylate + H+ → Allantoin + CO2  (cytosol)

4. RE3352, EC 1.1.1.184
   5-Hydroxyisourate + H2O ⇌ Allantoin + CO2  (cytosol)